Nitrogen metabolism in Escherichia coli LCT EC59
Subsystem of AGORA2 Escherichia coli LCT EC59, a genome-scale metabolic model of Escherichia coli LCT EC59, version 2.01. It holds 4 reactions and 4 genes.

1. NADH:hydroxylamine oxidoreductase
   Water + Nicotinamide adenine dinucleotide + Ammonium <=> 2 proton + Hydroxylamine + Nicotinamide adenine dinucleotide - reduced  (cytosol)
   Genes: D836_RS0121010 or WP_000458843.1

2. nitric oxide dioxygenase, EC 1.14.12.17
   Nicotinamide adenine dinucleotide - reduced + 2 Nitric oxide + 2 O2 => proton + Nicotinamide adenine dinucleotide + 2 Nitrate  (cytosol)
   Genes: 1258580.3.590_88.peg
   MetaNetX MNXR3849

3. nitric oxide dioxygenase, EC 1.14.12.17
   Nicotinamide adenine dinucleotide phosphate - reduced + 2 Nitric oxide + 2 O2 => proton + Nicotinamide adenine dinucleotide phosphate + 2 Nitrate  (cytosol)
   Genes: 1258580.3.590_88.peg
   MetaNetX MNXR3850

4. Ureidoglycolate hydrolase, EC 3.5.3.19
   Water + 2 proton + (-)-Ureidoglycolate => Carbon dioxide + glyoxylate + 2 Ammonium  (cytosol)
   Genes: D836_RS0116215
   MetaNetX MNXR84388

Genes: D836_RS0121010, WP_000458843.1, 1258580.3.590_88.peg, D836_RS0116215